1343.68 (emmamglass/ProbioticsAndWomensHealth): genome-scale metabolic model of Streptococcus vestibularis
File 1343.68.sbml in the GitHub repository emmamglass/ProbioticsAndWomensHealth.

The model has 933 reactions, 1014 metabolites and 632 genes. Metabolites by compartment: cytosol 963, extracellular 51.
The model file names no subsystems; reactions are grouped by the subsystem or pathway that their identifiers have in BiGG, VMH, KEGG or MetaCyc, so a group may be only a fragment of its pathway.

Subsystems (reactions, genes):
- Reactions with no subsystem: 85, 92
- Purine metabolism: 72, 71
- Pyrimidine metabolism: 64, 55
- Exchange and demand reactions: 52, 0
- Transport: 45, 0
- Fatty acid biosynthesis: 35, 12
- Glycolysis / Gluconeogenesis: 27, 40
- Cysteine and methionine metabolism: 26, 28
- Metabolism of xenobiotics by cytochrome P450: 21, 6
- Phenylalanine, tyrosine and tryptophan biosynthesis: 19, 31
- Arginine and proline metabolism: 18, 23
- Valine, leucine and isoleucine biosynthesis: 17, 12
- Alanine, aspartate and glutamate metabolism: 16, 20
- Nicotinate and nicotinamide metabolism: 16, 22
- Glycine, serine and threonine metabolism: 15, 19
- Starch and sucrose metabolism: 15, 20
- One carbon pool by folate: 14, 11
- Galactose metabolism: 14, 17
- Folate biosynthesis: 14, 10
- Pantothenate and CoA biosynthesis: 13, 14
- Phenylalanine metabolism: 12, 15
- Amino sugar and nucleotide sugar metabolism: 12, 15
- Pentose phosphate pathway: 12, 15
- Ubiquinone and other terpenoid-quinone biosynthesis: 11, 6
- Lysine biosynthesis: 11, 14
- Valine, leucine and isoleucine degradation: 11, 4
- Porphyrin and chlorophyll metabolism: 10, 15
- Terpenoid backbone biosynthesis: 10, 8
- Fructose and mannose metabolism: 9, 15
- Drug metabolism - other enzymes: 9, 12
- Pyruvate metabolism: 8, 14
- Vitamin B6 metabolism: 7, 5
- Glycerophospholipid metabolism: 7, 7
- Fatty acid elongation: 7, 1
- Peptidoglycan biosynthesis: 7, 8
- Citrate cycle (TCA cycle): 7, 5
- Xylene degradation: 7, 4
- Selenocompound metabolism: 6, 22
- Fatty Acid Degradation: 6, 6
- Tryptophan metabolism: 6, 6
- Streptomycin biosynthesis: 6, 7
- Butanoate metabolism: 6, 3
- Benzoate degradation: 6, 6
- Glucosinolate biosynthesis: 6, 1
- Glycerolipid metabolism: 5, 5
- Aminobenzoate degradation: 5, 8
- Glutathione metabolism: 5, 6
- Methane metabolism: 5, 5
- Fluorobenzoate degradation: 5, 1
- Histidine metabolism: 4, 4
- Propanoate metabolism: 4, 6
- Riboflavin metabolism: 4, 15
- Drug metabolism - cytochrome P450: 4, 5
- Pentose and glucuronate interconversions: 4, 4
- Retinol metabolism: 3, 4
- Inositol phosphate metabolism: 3, 2
- Thiamine metabolism: 3, 3
- D-Glutamine and D-glutamate metabolism: 3, 4
- fatty acid beta-oxidation II (peroxisome): 3, 1
- Glyoxylate and dicarboxylate metabolism: 3, 5
- D-Alanine metabolism: 3, 4
- Nitrotoluene degradation: 3, 1
- Butirosin and neomycin biosynthesis: 2, 3
- Taurine and hypotaurine metabolism: 2, 3
- beta-Alanine metabolism: 2, 2
- molybdenum cofactor biosynthesis: 2, 4
- Naphthalene degradation: 2, 4
- Biotin metabolism: 2, 3
- Sulfur metabolism: 2, 3
- Chlorocyclohexane and chlorobenzene degradation: 2, 4
- Aminoacyl-tRNA biosynthesis: 2, 3
- Nitrogen metabolism: 2, 5
- Sphingolipid metabolism: 2, 2
- Carbon fixation in photosynthetic organisms: 2, 3
- Styrene degradation: 2, 5
- Lipoic acid metabolism: 2, 1
- Lipopolysaccharide biosynthesis: 2, 2
- Phenylpropanoid biosynthesis: 2, 2
- Cyanoamino acid metabolism: 2, 1
- pyoverdine I biosynthesis: 2, 0
- pyruvate fermentation to acetate and lactate I: 1, 4
- Glycosphingolipid biosynthesis - ganglio series: 1, 1
- cyanate degradation: 1, 2
- unsaturated, even numbered fatty acid beta-oxidation: 1, 1
- Chloroalkane and chloroalkene degradation: 1, 4
- Tyrosine metabolism: 1, 4
- glycerol degradation V: 1, 4
- Dioxin degradation: 1, 1
- Phosphonate and phosphinate metabolism: 1, 1
- N-Glycan biosynthesis: 1, 2
- Biosynthesis of unsaturated fatty acids: 1, 2
- lactose degradation II: 1, 1
- Carbon fixation pathways in prokaryotes: 1, 1
- Limonene and pinene degradation: 1, 1
- Caprolactam degradation: 1, 1
- Synthesis and degradation of ketone bodies: 1, 1
- enterobacterial common antigen biosynthesis: 1, 1
- superpathway of cytosolic glycolysis (plants), pyruvate dehydrogenase and TCA cycle: 1, 1
- Biosynthesis of siderophore group nonribosomal peptides: 1, 1
- Polyketide sugar unit biosynthesis: 1, 1
- superpathway of seleno-compound metabolism: 1, 1
- Steroid hormone biosynthesis: 1, 1
- Biosynthesis of ansamycins: 1, 2
- trehalose degradation I (low osmolarity): 1, 1
- L-lysine biosynthesis I: 1, 0
- assimilatory sulfate reduction II: 1, 0
- L-proline biosynthesis II (from arginine): 1, 0
- superpathway of phospholipid biosynthesis I (bacteria): 1, 0
- iron reduction and absorption: 1, 0
- L-methionine biosynthesis IV (archaea): 1, 0
- hydrogen production I: 1, 0

Biomass reaction Biomass Reaction: 0.4 Protein biosynthesis + 0.15 RNA transcription + 0.05 DNA replication + 0.05 Lipid + 0.2 Cofactor Pool + 20 H2O + 20 ATP => Biomass + 20 ADP + 20 Phosphate